C_beijerinckii_13821 (DriesClose/Validation-PaRMMoSaHN), a genome-scale metabolic model of an organism or community that the file does not name: subsystems with one or two reactions (part 4 of 5)

(R,R)-butanediol degradation
1. (R,R)-Butane-2,3-diol:NAD+ oxidoreductase, EC 1.1.1.4, 1.1.1.74
   NAD + BDOH <-> H+ + NADH + ACTN  (cytosol)
   Genes: EGBHEG_20870 or EGBHEG_25660

(R,R)-butanediol biosynthesis
1. (R,R)-Butane-2,3-diol:NAD+ oxidoreductase, EC 1.1.1.4, 1.1.1.74
   NAD + BDOH <-> H+ + NADH + ACTN  (cytosol)
   Genes: EGBHEG_20870 or EGBHEG_25660

5-hydroxymethylfurfural degradation
1. 2-Furoate:CoA ligase (AMP-forming), EC 6.2.1.31
   ATP + CoA + 2-Furoate -> PPi + AMP + 2-Furoyl-CoA  (cytosol)
   Genes: EGBHEG_01720

furfural degradation
1. 2-Furoate:CoA ligase (AMP-forming), EC 6.2.1.31
   ATP + CoA + 2-Furoate -> PPi + AMP + 2-Furoyl-CoA  (cytosol)
   Genes: EGBHEG_01720

D-arabinose degradation IV
1. D-Arabinonate hydro-lyase, EC 4.2.1.5
   D-Arabinonate -> H2O + 2-Dehydro-3-deoxy-D-xylonate  (cytosol)
   Genes: EGBHEG_06890

gallate biosynthesis
1. 3-Dehydroquinate hydro-lyase, EC 4.2.1.10
   5-Dehydroquinate -> H2O + 3-Dehydroshikimate  (cytosol)
   Genes: EGBHEG_08295

quinate degradation I
1. 3-Dehydroquinate hydro-lyase, EC 4.2.1.10
   5-Dehydroquinate -> H2O + 3-Dehydroshikimate  (cytosol)
   Genes: EGBHEG_08295

serotonin and melatonin biosynthesis
1. S-Adenosyl-L-homocysteine:N-acetylserotonin O-methyltransferase, EC 2.1.1.4
   S-Adenosyl-L-methionine + N-Acetylserotonin <-> H+ + S-Adenosyl-homocysteine + Melatonin  (cytosol)
   Genes: EGBHEG_10800
2. S-Adenosyl-L-methionine:N-acetylserotonin O-methyltransferase, EC 2.1.1.4
   S-Adenosyl-L-methionine + 5-Hydroxyindoleacetate <-> H+ + S-Adenosyl-homocysteine + 5-Methoxyindoleacetate  (cytosol)
   Genes: EGBHEG_10800

beta-pyrazole-1-ylalanine biosynthesis
1. O3-acetyl-L-serine:pyrazole 1-(2-amino-2-carboxyethyl)transferase, EC 2.5.1.51
   O-Acetyl-L-serine + Pyrazole -> H+ + Acetate + beta-Pyrazol-1-ylalanine  (cytosol)
   Genes: EGBHEG_09460 or EGBHEG_25830 or EGBHEG_25980

biotin biosynthesis from 8-amino-7-oxononanoate II
1. 7,8-Diaminononanoate:carbon-dioxide cyclo-ligase, EC 6.3.3.3
   CO2 + ATP + 7-8-Diaminononanoate -> Phosphate + 3 H+ + ADP + Dethiobiotin  (cytosol)
2. Dethiobiotin:sulfur sulfurtransferase, EC 2.8.1.6
   2 S-Adenosyl-L-methionine + Dethiobiotin + 2 Reducedferredoxin + S -> 2 L-Methionine + BIOT + 2 Oxidizedferredoxin + 2 5'-Deoxyadenosine  (cytosol)
   Genes: EGBHEG_00825

biotin biosynthesis from 8-amino-7-oxononanoate III
1. 7,8-Diaminononanoate:carbon-dioxide cyclo-ligase, EC 6.3.3.3
   CO2 + ATP + 7-8-Diaminononanoate -> Phosphate + 3 H+ + ADP + Dethiobiotin  (cytosol)
2. Dethiobiotin:sulfur sulfurtransferase, EC 2.8.1.6
   2 S-Adenosyl-L-methionine + Dethiobiotin + 2 Reducedferredoxin + S -> 2 L-Methionine + BIOT + 2 Oxidizedferredoxin + 2 5'-Deoxyadenosine  (cytosol)
   Genes: EGBHEG_00825

8-amino-7-oxononanoate biosynthesis III
1. 6-Carboxyhexanoyl-CoA:L-alanine C-carboxyhexanoyltransferase (decarboxylating), EC 2.3.1.47
   H+ + L-Alanine + Pimeloyl-CoA -> CO2 + CoA + 8-Amino-7-oxononanoate  (cytosol)

8-amino-7-oxononanoate biosynthesis II
1. 6-Carboxyhexanoyl-CoA:L-alanine C-carboxyhexanoyltransferase (decarboxylating), EC 2.3.1.47
   H+ + L-Alanine + Pimeloyl-CoA -> CO2 + CoA + 8-Amino-7-oxononanoate  (cytosol)

thiamine diphosphate biosynthesis II (Bacillus)
1. 2-methyl-4-amino-5-hydroxymethylpyrimidine-diphosphate:4-methyl-5-(2-phosphoethyl)-thiazole 2-methyl-4-aminopyridine-5-methenyltransferase, EC 2.5.1.3
   4-Methyl-5--2-phosphoethyl-thiazole + 4-Amino-2-methyl-5-diphosphomethylpyrimidine -> PPi + Thiamine phosphate  (cytosol)
   Genes: EGBHEG_08895
2. thiamine-phosphate diphosphorylase, EC 2.5.1.3
   H+ + 4-Amino-2-methyl-5-diphosphomethylpyrimidine + 2-(2-Carboxy-4-methylthiazol-5-yl)ethyl phosphate -> PPi + CO2 + Thiamine phosphate  (cytosol)
   Genes: EGBHEG_08895

thiamine diphosphate biosynthesis I (E. coli)
1. 2-methyl-4-amino-5-hydroxymethylpyrimidine-diphosphate:4-methyl-5-(2-phosphoethyl)-thiazole 2-methyl-4-aminopyridine-5-methenyltransferase, EC 2.5.1.3
   4-Methyl-5--2-phosphoethyl-thiazole + 4-Amino-2-methyl-5-diphosphomethylpyrimidine -> PPi + Thiamine phosphate  (cytosol)
   Genes: EGBHEG_08895
2. thiamine-phosphate diphosphorylase, EC 2.5.1.3
   H+ + 4-Amino-2-methyl-5-diphosphomethylpyrimidine + 2-(2-Carboxy-4-methylthiazol-5-yl)ethyl phosphate -> PPi + CO2 + Thiamine phosphate  (cytosol)
   Genes: EGBHEG_08895

L-ascorbate degradation I (bacterial, anaerobic)
1. L-ribulose-5-phosphate 3-epimerase, EC 5.1.3.22
   L-ribulose-5-phosphate <-> L-Xylulose 5-phosphate  (cytosol)
   Genes: EGBHEG_09655
2. L-ribulose-5-phosphate 4-epimerase, EC 5.1.3.4
   L-ribulose-5-phosphate <-> D-Xylulose5-phosphate  (cytosol)
   Genes: EGBHEG_09045 or EGBHEG_09650 or EGBHEG_25685

L-ascorbate degradation II (bacterial, aerobic)
1. L-ribulose-5-phosphate 3-epimerase, EC 5.1.3.22
   L-ribulose-5-phosphate <-> L-Xylulose 5-phosphate  (cytosol)
   Genes: EGBHEG_09655
2. L-ribulose-5-phosphate 4-epimerase, EC 5.1.3.4
   L-ribulose-5-phosphate <-> D-Xylulose5-phosphate  (cytosol)
   Genes: EGBHEG_09045 or EGBHEG_09650 or EGBHEG_25685

indolmycin biosynthesis
1. L-glutamate 5-semialdehyde dehydratase (spontaneous)
   L-Glutamate5-semialdehyde -> H2O + H+ + 1-Pyrroline-5-carboxylate  (cytosol)

phytate degradation I
1. myo-inositol-hexakisphosphate 4-phosphohydrolase, EC 3.1.3.62, 3.1.3.26
   H2O + Phytate -> Phosphate + H+ + Inositol 1,2,3,5,6-pentakisphosphate  (cytosol)
   Genes: EGBHEG_05945 or EGBHEG_11440
2. myo-inositol-hexakisphosphate 4-phosphohydrolase, EC 3.1.3.62, 3.1.3.26
   H2O + Phytate -> Phosphate + 6 H+ + (1R,2R,3S,4R,5S,6S)-6-hydroxycyclohexane-1,2,3,4,5-pentayl pentakis(phosphate)  (cytosol)
   Genes: EGBHEG_05945 or EGBHEG_11440

phytate degradation II
1. myo-inositol-hexakisphosphate 4-phosphohydrolase, EC 3.1.3.62, 3.1.3.26
   H2O + Phytate -> Phosphate + H+ + Inositol 1,2,3,5,6-pentakisphosphate  (cytosol)
   Genes: EGBHEG_05945 or EGBHEG_11440

D-myo-inositol (1,3,4)-trisphosphate biosynthesis
1. myo-inositol-hexakisphosphate 4-phosphohydrolase, EC 3.1.3.62, 3.1.3.26
   H2O + Phytate -> Phosphate + H+ + Inositol 1,2,3,5,6-pentakisphosphate  (cytosol)
   Genes: EGBHEG_05945 or EGBHEG_11440

hydroxymethylpyrimidine salvage
1. ATP:4-amino-5-hydroxymethyl-2-methylpyrimidine 5-phosphotransferase, EC 2.7.1.49
   ATP + Toxopyrimidine -> H+ + ADP + 4-Amino-5-phosphomethyl-2-methylpyrimidine  (cytosol)
   Genes: EGBHEG_08880
2. ATP:4-amino-2-methyl-5-phosphomethylpyrimidine phosphotransferase, EC 2.7.4.7
   H+ + ATP + 4-Amino-5-phosphomethyl-2-methylpyrimidine <-> ADP + 4-Amino-2-methyl-5-diphosphomethylpyrimidine  (cytosol)
   Genes: EGBHEG_08880

6-hydroxymethyl-dihydropterin diphosphate biosynthesis V (Pyrococcus)
1. ATP:2-amino-4-hydroxy-6-hydroxymethyl-7,8-dihydropteridine 6'-pyrophosphotransferase, EC 2.7.6.3
   ATP + 6-hydroxymethyl dihydropterin -> H+ + AMP + 2-Amino-4-hydroxy-6-hydroxymethyl-7-8-dihydropteridinediphosphate  (cytosol)
   Genes: EGBHEG_23985
2. 2-amino-4-hydroxy-6-hydroxymethyldihydropteridine diphosphokinase, EC 2.7.6.3
   ATP + 2-amino-6-[1-hydroxyethyl]-7-methyl-7,8-dihydropterin -> 2 H+ + AMP + [1-(2-amino-7-methyl-4-oxo-7,8-dihydro-3H-pteridin-6-yl)]ethyl diphosphate  (cytosol)
   Genes: EGBHEG_23985

chondroitin sulfate degradation I (bacterial)
1. 4-Deoxy-beta-D-gluc-4-enuronosyl-(1,3)-N-acetyl-D-galactosamine-6-sulfate 6-sulfohydrolase, EC 3.1.6.10
   H2O + 4-Deoxy-beta-D-gluc-4-enuronosyl-(1,3)-N-acetyl-D-galactosamine 6-sulfate -> H+ + Sulfate + 4-Deoxy-beta-D-gluc-4-enuronosyl-(1,3)-N-acetyl-D-galactosamine  (cytosol)
   Genes: EGBHEG_08460

morphine biosynthesis
1. morphine:NAD+ 6-oxidoreductase, EC 1.1.1.218
   NAD + Morphine <-> H+ + NADH + Morphinone  (cytosol)
   Genes: EGBHEG_13255 or EGBHEG_14870
2. morphine:NAD(P)+ 6-oxidoreductase, EC 1.1.1.218
   NADP + Morphine <-> H+ + NADPH + Morphinone  (cytosol)
   Genes: EGBHEG_13255 or EGBHEG_14870

L-selenocysteine biosynthesis I (bacteria)
1. ATP:selenide, water phosphotransferase, EC 2.7.9.3
   H2O + ATP + Selenide <-> Phosphate + 2 H+ + AMP + Selenophosphate  (cytosol)
   Genes: EGBHEG_25135
2. L-Serine:tRNA(Ser) ligase (AMP-forming), EC 6.1.1.11
   ATP + L-Serine + tRNA(Ser) <-> PPi + 2 H+ + AMP + L-Seryl-tRNA(Ser)  (cytosol)
   Genes: EGBHEG_20665

L-selenocysteine biosynthesis II (archaea and eukaryotes)
1. ATP:selenide, water phosphotransferase, EC 2.7.9.3
   H2O + ATP + Selenide <-> Phosphate + 2 H+ + AMP + Selenophosphate  (cytosol)
   Genes: EGBHEG_25135
2. L-Serine:tRNA(Ser) ligase (AMP-forming), EC 6.1.1.11
   ATP + L-Serine + tRNA(Ser) <-> PPi + 2 H+ + AMP + L-Seryl-tRNA(Ser)  (cytosol)
   Genes: EGBHEG_20665

eumelanin biosynthesis
1. L-Dopachrome delta7-delta2-isomerase, EC 5.3.3.12
   L-Dopachrome -> DHICA  (cytosol)
   Genes: EGBHEG_07040

berberine biosynthesis
1. (S)-Reticuline:oxygen oxidoreductase (methylene-bridge-forming), EC 1.21.3.3, 1.5.3.9
   O2 + (+)-Reticuline -> H2O2 + (S)-Scoulerine  (cytosol)
   Genes: EGBHEG_11505 or EGBHEG_13070 or EGBHEG_14315

sanguinarine and macarpine biosynthesis
1. (S)-Reticuline:oxygen oxidoreductase (methylene-bridge-forming), EC 1.21.3.3, 1.5.3.9
   O2 + (+)-Reticuline -> H2O2 + (S)-Scoulerine  (cytosol)
   Genes: EGBHEG_11505 or EGBHEG_13070 or EGBHEG_14315

palmatine biosynthesis
1. (S)-Reticuline:oxygen oxidoreductase (methylene-bridge-forming), EC 1.21.3.3, 1.5.3.9
   O2 + (+)-Reticuline -> H2O2 + (S)-Scoulerine  (cytosol)
   Genes: EGBHEG_11505 or EGBHEG_13070 or EGBHEG_14315

dehydroscoulerine biosynthesis
1. (S)-Reticuline:oxygen oxidoreductase (methylene-bridge-forming), EC 1.21.3.3, 1.5.3.9
   O2 + (+)-Reticuline -> H2O2 + (S)-Scoulerine  (cytosol)
   Genes: EGBHEG_11505 or EGBHEG_13070 or EGBHEG_14315

noscapine biosynthesis
1. (S)-Reticuline:oxygen oxidoreductase (methylene-bridge-forming), EC 1.21.3.3, 1.5.3.9
   O2 + (+)-Reticuline -> H2O2 + (S)-Scoulerine  (cytosol)
   Genes: EGBHEG_11505 or EGBHEG_13070 or EGBHEG_14315

chelerythrine biosynthesis
1. (S)-Reticuline:oxygen oxidoreductase (methylene-bridge-forming), EC 1.21.3.3, 1.5.3.9
   O2 + (+)-Reticuline -> H2O2 + (S)-Scoulerine  (cytosol)
   Genes: EGBHEG_11505 or EGBHEG_13070 or EGBHEG_14315

coptisine biosynthesis
1. (S)-Reticuline:oxygen oxidoreductase (methylene-bridge-forming), EC 1.21.3.3, 1.5.3.9
   O2 + (+)-Reticuline -> H2O2 + (S)-Scoulerine  (cytosol)
   Genes: EGBHEG_11505 or EGBHEG_13070 or EGBHEG_14315

epiberberine biosynthesis
1. (S)-Reticuline:oxygen oxidoreductase (methylene-bridge-forming), EC 1.21.3.3, 1.5.3.9
   O2 + (+)-Reticuline -> H2O2 + (S)-Scoulerine  (cytosol)
   Genes: EGBHEG_11505 or EGBHEG_13070 or EGBHEG_14315

4-nitrotoluene degradation II
1. 2-Aminomuconate semialdehyde:NAD+ 6-oxidoreductase, EC 1.2.1.32
   H2O + NAD + 2-Aminomuconate semialdehyde <-> 3 H+ + NADH + o-Aminomuconate  (cytosol)
   Genes: EGBHEG_04120 or EGBHEG_26430 or EGBHEG_26450
2. 2-hydroxy-5-methyl-cis,cis-muconic semialdehyde:NAD+ 6-oxidoreductase, EC 1.2.1.32
   H2O + NAD + 2-Hydroxy-5-methyl-cis,cis-muconic semialdehyde <-> 2 H+ + NADH + 2-Hydroxy-5-methyl-cis,cis-muconate  (cytosol)
   Genes: EGBHEG_04120 or EGBHEG_26430 or EGBHEG_26450

4-chloronitrobenzene degradation
1. 2-Aminomuconate semialdehyde:NAD+ 6-oxidoreductase, EC 1.2.1.32
   H2O + NAD + 2-Aminomuconate semialdehyde <-> 3 H+ + NADH + o-Aminomuconate  (cytosol)
   Genes: EGBHEG_04120 or EGBHEG_26430 or EGBHEG_26450
2. 2-hydroxy-5-methyl-cis,cis-muconic semialdehyde:NAD+ 6-oxidoreductase, EC 1.2.1.32
   H2O + NAD + 2-Hydroxy-5-methyl-cis,cis-muconic semialdehyde <-> 2 H+ + NADH + 2-Hydroxy-5-methyl-cis,cis-muconate  (cytosol)
   Genes: EGBHEG_04120 or EGBHEG_26430 or EGBHEG_26450

2-amino-3-carboxymuconate semialdehyde degradation to glutaryl-CoA
1. 2-Aminomuconate semialdehyde:NAD+ 6-oxidoreductase, EC 1.2.1.32
   H2O + NAD + 2-Aminomuconate semialdehyde <-> 3 H+ + NADH + o-Aminomuconate  (cytosol)
   Genes: EGBHEG_04120 or EGBHEG_26430 or EGBHEG_26450
2. 2-hydroxy-5-methyl-cis,cis-muconic semialdehyde:NAD+ 6-oxidoreductase, EC 1.2.1.32
   H2O + NAD + 2-Hydroxy-5-methyl-cis,cis-muconic semialdehyde <-> 2 H+ + NADH + 2-Hydroxy-5-methyl-cis,cis-muconate  (cytosol)
   Genes: EGBHEG_04120 or EGBHEG_26430 or EGBHEG_26450

2-amino-3-carboxymuconate semialdehyde degradation to 2-hydroxypentadienoate
1. 2-Aminomuconate semialdehyde:NAD+ 6-oxidoreductase, EC 1.2.1.32
   H2O + NAD + 2-Aminomuconate semialdehyde <-> 3 H+ + NADH + o-Aminomuconate  (cytosol)
   Genes: EGBHEG_04120 or EGBHEG_26430 or EGBHEG_26450
2. 2-hydroxy-5-methyl-cis,cis-muconic semialdehyde:NAD+ 6-oxidoreductase, EC 1.2.1.32
   H2O + NAD + 2-Hydroxy-5-methyl-cis,cis-muconic semialdehyde <-> 2 H+ + NADH + 2-Hydroxy-5-methyl-cis,cis-muconate  (cytosol)
   Genes: EGBHEG_04120 or EGBHEG_26430 or EGBHEG_26450

2-aminophenol degradation
1. 2-Aminomuconate semialdehyde:NAD+ 6-oxidoreductase, EC 1.2.1.32
   H2O + NAD + 2-Aminomuconate semialdehyde <-> 3 H+ + NADH + o-Aminomuconate  (cytosol)
   Genes: EGBHEG_04120 or EGBHEG_26430 or EGBHEG_26450
2. 2-hydroxy-5-methyl-cis,cis-muconic semialdehyde:NAD+ 6-oxidoreductase, EC 1.2.1.32
   H2O + NAD + 2-Hydroxy-5-methyl-cis,cis-muconic semialdehyde <-> 2 H+ + NADH + 2-Hydroxy-5-methyl-cis,cis-muconate  (cytosol)
   Genes: EGBHEG_04120 or EGBHEG_26430 or EGBHEG_26450

L-rhamnose degradation III
1. L-Rhamnofuranose:NAD+ 1-oxidoreductase, EC 1.1.1.173
   NAD + L-Rhamnofuranose <-> H+ + NADH + L-Rhamno-1,4-lactone  (cytosol)
   Genes: EGBHEG_00545 or EGBHEG_03160 or EGBHEG_12445 or EGBHEG_18890 or EGBHEG_24950
2. L-fucose:NAD+ 1-oxidoreductase, EC 1.1.1.173
   NAD + L-Fucose <-> H+ + NADH + L-Fucono-1,5-lactone  (cytosol)
   Genes: EGBHEG_00545 or EGBHEG_03160 or EGBHEG_12445 or EGBHEG_18890 or EGBHEG_24950

2-carboxy-1,4-naphthoquinol biosynthesis
1. O-Succinylbenzoate:CoA ligase (AMP-forming), EC 6.2.1.26
   ATP + CoA + Succinylbenzoate -> PPi + H+ + AMP + Succinylbenzoyl-CoA  (cytosol)
   Genes: EGBHEG_01720

mimosine biosynthesis
1. O3-Acetyl-L-serine acetate-lyase (adding 3,4-dihydroxypyridin-1-yl), EC 2.5.1.52
   O-Acetyl-L-serine + 3,4-Dihydroxypyridine <-> 2 H+ + Acetate + 3-(3,4-Dihydroxypyridin-1-yl)-L-alanine  (cytosol)
   Genes: EGBHEG_09460 or EGBHEG_25830 or EGBHEG_25980

2-aminoethylphosphonate degradation II
1. (2-Aminoethyl)phosphonate:pyruvate aminotransferase, EC 2.6.1.37
   Pyruvate + Ciliatine <-> L-Alanine + Phosphonoacetaldehyde  (cytosol)
   Genes: EGBHEG_09560

L-serine biosynthesis I
1. 3-Phosphoserine:2-oxoglutarate aminotransferase, EC 2.6.1.52
   2-Oxoglutarate + phosphoserine <-> L-Glutamate + 3-Phosphonooxypyruvate  (cytosol)
   Genes: EGBHEG_22775
2. O-Phospho-4-hydroxy-L-threonine:2-oxoglutarate aminotransferase, EC 2.6.1.52
   2-Oxoglutarate + 4-(Phosphonooxy)-threonine <-> L-Glutamate + 2-Oxo-3-hydroxy-4-phosphobutanoate  (cytosol)
   Genes: EGBHEG_22775

L-arginine degradation II (AST pathway)
1. N2-succinyl-L-ornithine:2-oxoglutarate 5-aminotransferase, EC 2.6.1.81
   2-Oxoglutarate + N2-Succinyl-L-ornithine <-> L-Glutamate + N-Succinyl-L-glutamate 5-semialdehyde  (cytosol)
   Genes: EGBHEG_00955 or EGBHEG_08760 or EGBHEG_09505
2. N-succinyl-L-glutamate 5-semialdehyde:NAD+ oxidoreductase, EC 1.2.1.71
   H2O + NAD + N-Succinyl-L-glutamate 5-semialdehyde <-> 2 H+ + NADH + N-Succinyl-L-glutamate  (cytosol)
   Genes: EGBHEG_04120 or EGBHEG_26430 or EGBHEG_26450

CMP-N-acetylneuraminate biosynthesis I (eukaryotes)
1. phosphoenolpyruvate:N-acetyl-D-mannosamine-6-phosphate C-(1-carboxyvinyl)transferase (phosphate-hydrolysing, 2-carboxy-2-oxoethyl-forming), EC 2.5.1.56, 4.1.3.19
   H2O + H+ + Phosphoenolpyruvate + N-Acetylmannosamine 6-phosphate -> Phosphate + N-Acetylneuraminate 9-phosphate  (cytosol)
   Genes: EGBHEG_16630
2. phosphoenolpyruvate:N-acyl-D-mannosamine-6-phosphate C-(1-carboxyvinyl)transferase (phosphate-hydrolysing, 2-carboxy-2-oxoethyl-forming), EC 2.5.1.57, 4.1.3.20
   H2O + Phosphoenolpyruvate + N-Acyl-D-mannosamine 6-phosphate -> Phosphate + N-Acylneuraminate 9-phosphate  (cytosol)
   Genes: EGBHEG_04315 or EGBHEG_09980

UDP-N,N'-diacetylbacillosamine biosynthesis
1. UDP-2-acetamido-4-amino-2,4,6-trideoxyglucose:2-oxoglutarate aminotransferase, EC 2.6.1.34, 2.6.1.91
   2-Oxoglutarate + UDP-2-acetamido-4-amino-2,4,6-trideoxyglucose <-> L-Glutamate + UDP-2-acetamido-4-dehydro-2,6-dideoxyglucose  (cytosol)
   Genes: EGBHEG_04295 or EGBHEG_09970

CMP-diacetamido-8-epilegionaminic acid biosynthesis
1. UDP-2-acetamido-4-amino-2,4,6-trideoxyglucose:2-oxoglutarate aminotransferase, EC 2.6.1.34, 2.6.1.91
   2-Oxoglutarate + UDP-2-acetamido-4-amino-2,4,6-trideoxyglucose <-> L-Glutamate + UDP-2-acetamido-4-dehydro-2,6-dideoxyglucose  (cytosol)
   Genes: EGBHEG_04295 or EGBHEG_09970

proline to cytochrome bo oxidase electron transfer
1. L-erythro-4-Hydroxyglutamate:NAD+ oxidoreductase, EC 1.2.1.88, 1.5.1.12
   2 H+ + NADH + 4-Hydroxy-L-glutamate <-> H2O + NAD + L-4-Hydroxyglutamatesemialdehyde  (cytosol)
   Genes: EGBHEG_04120 or EGBHEG_26430 or EGBHEG_26450
2. proline oxidase, EC 1.5.1.2
   L-Proline + Ubiquinone-8 -> H+ + 1-Pyrroline-5-carboxylate + Ubiquinol-8  (cytosol)
   Genes: EGBHEG_11785

(5R)-carbapenem carboxylate biosynthesis
1. L-erythro-4-Hydroxyglutamate:NAD+ oxidoreductase, EC 1.2.1.88, 1.5.1.12
   2 H+ + NADH + 4-Hydroxy-L-glutamate <-> H2O + NAD + L-4-Hydroxyglutamatesemialdehyde  (cytosol)
   Genes: EGBHEG_04120 or EGBHEG_26430 or EGBHEG_26450
2. proline oxidase, EC 1.5.1.2
   L-Proline + Ubiquinone-8 -> H+ + 1-Pyrroline-5-carboxylate + Ubiquinol-8  (cytosol)
   Genes: EGBHEG_11785

nylon-6 oligomer degradation
1. 6-Oxohexanoate:NADP oxidoreductase, EC 1.2.1.4
   H2O + NADP + 6-Oxohexanoate <-> 2 H+ + NADPH + Adipate  (cytosol)
   Genes: EGBHEG_04120 or EGBHEG_26430 or EGBHEG_26450

4-toluenesulfonate degradation I
1. 4-(hydroxymethyl)benzenesulfonate:NAD+ oxidoreductase, EC 1.1.1.257
   NAD + 4-Sulfobenzyl alcohol <-> H+ + NADH + 4-Sulfobenzaldehyde  (cytosol)
   Genes: EGBHEG_04120 or EGBHEG_26430 or EGBHEG_26450
2. 4-formylbenzenesulfonate:NAD+ oxidoreductase, EC 1.2.1.62
   H2O + NAD + 4-Sulfobenzaldehyde <-> 2 H+ + NADH + 4-Sulfobenzoate  (cytosol)
   Genes: EGBHEG_04120 or EGBHEG_26430 or EGBHEG_26450

clavulanate biosynthesis
1. rxn03762, EC 2.5.1.66
   L-Arginine + Glyceraldehyde3-phosphate -> Phosphate + H+ + L-N2-(2-Carboxyethyl)arginine  (cytosol)
   Genes: EGBHEG_04425 or EGBHEG_05630 or EGBHEG_23935

4-aminobenzoate biosynthesis II
1. 4-amino-4-deoxychorismate pyruvate-lyase, EC 4.1.3.38
   ADC -> H+ + Pyruvate + ABEE  (cytosol)
   Genes: EGBHEG_10820

toluene degradation to benzoyl-CoA (anaerobic)
1. Benzylsuccinate fumarate-lyase, EC 4.1.99.11
   Fumarate + Toluol -> Benzylsuccinate  (cytosol)
   Genes: EGBHEG_23585 or EGBHEG_26235
2. (R)-benzylsuccinyl-CoA:electron transfer flavoprotein oxidoreductase, EC 1.3.8.3
   H+ + Benzylsuccinyl-CoA + Electron-transferring flavoprotein -> E-Phenylitaconyl-CoA + Reduced electron-transferring flavoprotein  (cytosol)
   Genes: EGBHEG_05725 or EGBHEG_14245 or EGBHEG_23550

L-sorbose degradation
1. D-sorbitol-6-phosphate:NAD 2-oxidoreductase, EC 1.1.1.140
   NAD + Sorbitol 6-phosphate <-> H+ + NADH + D-fructose-6-phosphate  (cytosol)
   Genes: EGBHEG_23375
2. D-Mannitol-1-phosphate:NAD+ 5-oxidoreductase, EC 1.1.1.17
   NAD + D-mannitol-1-phosphate <-> H+ + NADH + 6-O-phosphonato-beta-D-fructofuranose  (cytosol)
   Genes: EGBHEG_23375 or EGBHEG_23845

D-sorbitol degradation II
1. D-sorbitol-6-phosphate:NAD 2-oxidoreductase, EC 1.1.1.140
   NAD + Sorbitol 6-phosphate <-> H+ + NADH + D-fructose-6-phosphate  (cytosol)
   Genes: EGBHEG_23375
2. D-Mannitol-1-phosphate:NAD+ 5-oxidoreductase, EC 1.1.1.17
   NAD + D-mannitol-1-phosphate <-> H+ + NADH + 6-O-phosphonato-beta-D-fructofuranose  (cytosol)
   Genes: EGBHEG_23375 or EGBHEG_23845

chlorophyll a degradation I
1. chlorophyll chlorophyllidohydrolase, EC 3.1.1.14
   H2O + Chlorophyll a <-> 2 H+ + Phytol + Chlorophyllide  (cytosol)
   Genes: EGBHEG_15825
2. chlorophyll chlorophyllidohydrolase, EC 3.1.1.14
   H2O + Chlorophyll b <-> Phytol + Chlorophyllide b  (cytosol)
   Genes: EGBHEG_15825

chlorophyll a degradation II
1. chlorophyll chlorophyllidohydrolase, EC 3.1.1.14
   H2O + Chlorophyll a <-> 2 H+ + Phytol + Chlorophyllide  (cytosol)
   Genes: EGBHEG_15825
2. chlorophyll chlorophyllidohydrolase, EC 3.1.1.14
   H2O + Chlorophyll b <-> Phytol + Chlorophyllide b  (cytosol)
   Genes: EGBHEG_15825

chlorophyll a degradation III
1. chlorophyll chlorophyllidohydrolase, EC 3.1.1.14
   H2O + Chlorophyll a <-> 2 H+ + Phytol + Chlorophyllide  (cytosol)
   Genes: EGBHEG_15825
2. chlorophyll chlorophyllidohydrolase, EC 3.1.1.14
   H2O + Chlorophyll b <-> Phytol + Chlorophyllide b  (cytosol)
   Genes: EGBHEG_15825

taurine degradation I
1. taurine:pyruvate aminotransferase, EC 2.6.1.77
   Pyruvate + Taurine <-> L-Alanine + Sulfoacetaldehyde  (cytosol)
   Genes: EGBHEG_00955 or EGBHEG_08760 or EGBHEG_09505

propene degradation
1. 2-(2-(R)-Hydroxypropylthio)ethanesulfonate dehydrogenase, EC 1.1.1.268
   NAD + 2-(R)-Hydroxypropyl-CoM <-> H+ + NADH + 2-Oxopropyl-CoM  (cytosol)
   Genes: EGBHEG_18890

sulfolactate degradation I
1. (R)-2-Hydroxyacid:NAD+ oxidoreductase, EC 1.1.1.310
   NAD + (S)-3-Sulfolactate <-> H+ + NADH + 3-Sulfopyruvate  (cytosol)
   Genes: EGBHEG_08185

vanillin and vanillate degradation I
1. vanillin:NAD oxidoreductase, EC 1.2.1.67
   H2O + NAD + Vanillin -> 2 H+ + NADH + Vanillate  (cytosol)
   Genes: EGBHEG_04120 or EGBHEG_26430 or EGBHEG_26450
2. Vanillin: NAD oxidoreductase (34dhbald), EC 1.2.1.67
   H2O + NAD + Protocatechualdehyde <-> H+ + NADH + Protocatechuate  (cytosol)
   Genes: EGBHEG_04120 or EGBHEG_26430 or EGBHEG_26450

vanillin and vanillate degradation II
1. vanillin:NAD oxidoreductase, EC 1.2.1.67
   H2O + NAD + Vanillin -> 2 H+ + NADH + Vanillate  (cytosol)
   Genes: EGBHEG_04120 or EGBHEG_26430 or EGBHEG_26450
2. Vanillin: NAD oxidoreductase (34dhbald), EC 1.2.1.67
   H2O + NAD + Protocatechualdehyde <-> H+ + NADH + Protocatechuate  (cytosol)
   Genes: EGBHEG_04120 or EGBHEG_26430 or EGBHEG_26450

dibenzothiophene desulfurization
1. FMNH2:NAD+ oxidoreductase, EC 1.5.1.39
   2 H+ + NADH + FMN -> NAD + FMNH2  (cytosol)
   Genes: EGBHEG_05140

two-component alkanesulfonate monooxygenase
1. FMNH2:NADP+ oxidoreductase, EC 1.5.1.39
   2 H+ + NADPH + FMN -> NADP + FMNH2  (cytosol)
   Genes: EGBHEG_05140

coenzyme M biosynthesis I
1. sulfopyruvate carboxy-lyase, EC 4.1.1.79
   H+ + 3-Sulfopyruvate -> CO2 + Sulfoacetaldehyde  (cytosol)
   Genes: EGBHEG_04425 or EGBHEG_23935
2. (R)-2-phospho-3-sulfolactate phosphohydrolase, EC 3.1.3.71
   H2O + (2R)-Phosphosulfolactate -> Phosphate + (2R)-3-Sulfolactate  (cytosol)
   Genes: EGBHEG_22945

3,8-divinyl-chlorophyllide a biosynthesis II (anaerobic)
1. ATP-dependent ferredoxin:protochlorophyllide-a 7,8-oxidoreductase, EC 1.3.7.7
   2 H2O + 2 ATP + 2 Reducedferredoxin + Protochlorophyllide -> 2 Phosphate + 2 ADP + Chlorophyllide + 2 Oxidizedferredoxin  (cytosol)
   Genes: EGBHEG_01270

3,8-divinyl-chlorophyllide a biosynthesis III (aerobic, light independent)
1. ATP-dependent ferredoxin:protochlorophyllide-a 7,8-oxidoreductase, EC 1.3.7.7
   2 H2O + 2 ATP + 2 Reducedferredoxin + Protochlorophyllide -> 2 Phosphate + 2 ADP + Chlorophyllide + 2 Oxidizedferredoxin  (cytosol)
   Genes: EGBHEG_01270

adenosylcobinamideGDP salvage from cobinamide II
1. adenosylcobyric acid:(R)-1-aminopropan-2-yl phosphate ligase, EC 6.3.1.10
   ATP + Adenosylcobyric acid + (R)-1-Aminopropan-2-yl phosphate -> Phosphate + H+ + ADP + Adenosyl cobinamide phosphate  (cytosol)
   Genes: EGBHEG_20030
2. adenosylcobyric acid:(R)-1-aminopropan-2-ol ligase (ADP-forming), EC 6.3.1.10
   ATP + 1-Aminopropan-2-ol + Adenosylcobyric acid -> Phosphate + H+ + ADP + Adenosyl cobinamide  (cytosol)
   Genes: EGBHEG_20030

aminopropanol phosphate biosynthesis I
1. L-threonine-O-3-phosphate carboxy-lyase, EC 4.1.1.81
   H+ + L-Threonine phosphate -> CO2 + (R)-1-Aminopropan-2-yl phosphate  (cytosol)
   Genes: EGBHEG_20035

pyoverdine I biosynthesis
1. L-2,4-diaminobutyrate:2-oxoglutarate 4-aminotransferase, EC 2.6.1.76
   L-Glutamate + L-Aspartate4-semialdehyde <-> 2-Oxoglutarate + L-2,4-Diaminobutyrate  (cytosol)
   Genes: EGBHEG_09505

rhizobactin 1021 biosynthesis
1. L-2,4-diaminobutyrate:2-oxoglutarate 4-aminotransferase, EC 2.6.1.76
   L-Glutamate + L-Aspartate4-semialdehyde <-> 2-Oxoglutarate + L-2,4-Diaminobutyrate  (cytosol)
   Genes: EGBHEG_09505

ectoine degradation
1. L-2,4-diaminobutyrate:2-oxoglutarate 4-aminotransferase, EC 2.6.1.76
   L-Glutamate + L-Aspartate4-semialdehyde <-> 2-Oxoglutarate + L-2,4-Diaminobutyrate  (cytosol)
   Genes: EGBHEG_09505

baumannoferrin biosynthesis
1. L-2,4-diaminobutyrate:2-oxoglutarate 4-aminotransferase, EC 2.6.1.76
   L-Glutamate + L-Aspartate4-semialdehyde <-> 2-Oxoglutarate + L-2,4-Diaminobutyrate  (cytosol)
   Genes: EGBHEG_09505

sulfoacetaldehyde degradation II
1. sulfoacetaldehyde:NAD+ oxidoreductase, EC 1.2.1.73
   H2O + NAD + Sulfoacetaldehyde <-> 2 H+ + NADH + Sulfoacetate  (cytosol)
   Genes: EGBHEG_04120 or EGBHEG_26430 or EGBHEG_26450

formaldehyde oxidation II (glutathione-dependent)
1. S-(hydroxymethyl)glutathione dehydrogenase, EC 1.1.1.284
   NAD + S-(Hydroxymethyl)glutathione -> H+ + NADH + S-Formylglutathione  (cytosol)
   Genes: EGBHEG_21390
2. S-(hydroxymethyl)glutathione:NADP+ oxidoreductase, EC 1.1.1.284
   NADP + S-(Hydroxymethyl)glutathione -> H+ + NADPH + S-Formylglutathione  (cytosol)
   Genes: EGBHEG_21390

protein S-nitrosylation and denitrosylation
1. S-(hydroxymethyl)glutathione dehydrogenase, EC 1.1.1.284
   NAD + S-(Hydroxymethyl)glutathione -> H+ + NADH + S-Formylglutathione  (cytosol)
   Genes: EGBHEG_21390
2. S-(hydroxymethyl)glutathione:NADP+ oxidoreductase, EC 1.1.1.284
   NADP + S-(Hydroxymethyl)glutathione -> H+ + NADPH + S-Formylglutathione  (cytosol)
   Genes: EGBHEG_21390

thiosulfate oxidation II (via tetrathionate)
1. thiosulfate:6-decylubiquinone oxidoreductase, EC 1.8.5.2
   2 H2S2O3 + Decylubiquinone <-> Tetrathionate + Decylubiquinol  (cytosol)

vitamin E biosynthesis (tocopherols)
1. S-adenosyl-L-methionine:gamma-tocopherol 5-O-methyltransferase, EC 2.1.1.95
   S-Adenosyl-L-methionine + gamma-Tocopherol -> H+ + S-Adenosyl-homocysteine + Vitamin E  (cytosol)
   Genes: EGBHEG_03665 or EGBHEG_06225
2. S-adenosyl-L-methionine:delta-tocopherol 5-O-methyltransferase, EC 2.1.1.95
   S-Adenosyl-L-methionine + delta-Tocopherol -> H+ + S-Adenosyl-homocysteine + beta-Tocopherol  (cytosol)
   Genes: EGBHEG_03665 or EGBHEG_06225

vitamin E biosynthesis (tocotrienols)
1. S-adenosyl-L-methionine:gamma-tocopherol 5-O-methyltransferase, EC 2.1.1.95
   S-Adenosyl-L-methionine + gamma-Tocopherol -> H+ + S-Adenosyl-homocysteine + Vitamin E  (cytosol)
   Genes: EGBHEG_03665 or EGBHEG_06225
2. S-adenosyl-L-methionine:delta-tocopherol 5-O-methyltransferase, EC 2.1.1.95
   S-Adenosyl-L-methionine + delta-Tocopherol -> H+ + S-Adenosyl-homocysteine + beta-Tocopherol  (cytosol)
   Genes: EGBHEG_03665 or EGBHEG_06225

pyridoxal 5'-phosphate biosynthesis II
1. Pyridoxal 5-phosphate synthase, EC 4.3.3.6
   L-Glutamine + Glyceraldehyde3-phosphate + D-Ribulose5-phosphate -> 3 H2O + Phosphate + H+ + L-Glutamate + Pyridoxal phosphate  (cytosol)
   Genes: EGBHEG_11540 and EGBHEG_11545

candicidin biosynthesis
1. Acetyl-CoA carbon-dioxide ligase, EC 2.1.3.15
   Acetyl-CoA + carboxybiotin -> Malonyl-CoA + BIOT  (cytosol)
   Genes: EGBHEG_18915 and EGBHEG_18920
2. Acetyl-CoA:carbon-dioxide ligase (ADP-forming), EC 2.1.3.15
   Acetyl-CoA + Carboxybiotin-carboxyl-carrier protein -> Malonyl-CoA + Holo-[carboxylase]  (cytosol)
   Genes: EGBHEG_18915 and EGBHEG_18920

mycobactin biosynthesis
1. Malonyl-CoA:[acyl-carrier-protein] S-malonyltransferase, EC 2.3.1.86
   Malonyl-CoA + ACP -> CoA + Malonyl-acyl-carrierprotein-  (cytosol)
   Genes: EGBHEG_01720 or EGBHEG_18885

fatty acid biosynthesis (plant mitochondria)
1. Malonyl-CoA:[acyl-carrier-protein] S-malonyltransferase, EC 2.3.1.86
   Malonyl-CoA + ACP -> CoA + Malonyl-acyl-carrierprotein-  (cytosol)
   Genes: EGBHEG_01720 or EGBHEG_18885

mupirocin biosynthesis
1. Malonyl-CoA:[acyl-carrier-protein] S-malonyltransferase, EC 2.3.1.86
   Malonyl-CoA + ACP -> CoA + Malonyl-acyl-carrierprotein-  (cytosol)
   Genes: EGBHEG_01720 or EGBHEG_18885

bryostatin biosynthesis
1. Malonyl-CoA:[acyl-carrier-protein] S-malonyltransferase, EC 2.3.1.86
   Malonyl-CoA + ACP -> CoA + Malonyl-acyl-carrierprotein-  (cytosol)
   Genes: EGBHEG_01720 or EGBHEG_18885

pederin biosynthesis
1. Malonyl-CoA:[acyl-carrier-protein] S-malonyltransferase, EC 2.3.1.86
   Malonyl-CoA + ACP -> CoA + Malonyl-acyl-carrierprotein-  (cytosol)
   Genes: EGBHEG_01720 or EGBHEG_18885

PWY-8438
1. Malonyl-CoA:[acyl-carrier-protein] S-malonyltransferase, EC 2.3.1.86
   Malonyl-CoA + ACP -> CoA + Malonyl-acyl-carrierprotein-  (cytosol)
   Genes: EGBHEG_01720 or EGBHEG_18885

vitamin K-epoxide cycle
1. quinone reductase, EC 7.1.1.2, 1.6.5.3
   H+ + NADH + Menaquinone 7 -> NAD + mql7  (cytosol)
   Genes: EGBHEG_01910
2. quinone reductase, EC 7.1.1.2, 1.6.5.3
   H+ + NADH + 2-Demethylmenaquinone 8 -> NAD + 2-Demethylmenaquinol 8  (cytosol)
   Genes: EGBHEG_01910

MQL6-NADH-OXIDO
1. quinone reductase, EC 7.1.1.2, 1.6.5.3
   H+ + NADH + Menaquinone 7 -> NAD + mql7  (cytosol)
   Genes: EGBHEG_01910
2. quinone reductase, EC 7.1.1.2, 1.6.5.3
   H+ + NADH + 2-Demethylmenaquinone 8 -> NAD + 2-Demethylmenaquinol 8  (cytosol)
   Genes: EGBHEG_01910

L-glutamate biosynthesis V
1. L-Glutamate:ferredoxin oxidoreductase (transaminating), EC 1.4.7.1
   2 H+ + 2-Oxoglutarate + L-Glutamine + 2 Reducedferredoxin -> 2 L-Glutamate + 2 Oxidizedferredoxin  (cytosol)
   Genes: EGBHEG_10370

hydrogen oxidation II (aerobic, NAD)
1. Hydrogen:NAD+ oxidoreductase, EC 1.12.1.2
   NAD + H2 <-> H+ + NADH  (cytosol)
   Genes: EGBHEG_06455

hydrogen production II
1. Hydrogen:NAD+ oxidoreductase, EC 1.12.1.2
   NAD + H2 <-> H+ + NADH  (cytosol)
   Genes: EGBHEG_06455

nitrate reduction VI (assimilatory)
1. Ammonia:ferredoxin oxidoreductase, EC 1.7.7.1
   8 H+ + Nitrite + 6 Reducedferredoxin -> 2 H2O + NH3 + 6 Oxidizedferredoxin  (cytosol)
   Genes: EGBHEG_16630

PYR-ACCOA-FROX
1. pyruvate ferredoxin oxidoreductase, EC 1.2.7.1, 1.2.7.2
   H+ + CO2 + Acetyl-CoA + 2 Reducedferredoxin <-> Pyruvate + CoA + 2 Oxidizedferredoxin  (cytosol)
   Genes: EGBHEG_20805

2-oxobutanoate degradation II
1. 2-oxobutanoate:ferredoxin 2-oxidoreductase (CoA-propionylating), EC 1.2.7.1, 1.2.7.2
   CoA + 2-Oxobutyrate + 2 Oxidizedferredoxin -> H+ + CO2 + Propionyl-CoA + 2 Reducedferredoxin  (cytosol)
   Genes: EGBHEG_01145 or EGBHEG_12370 or EGBHEG_13010

phosphatidylcholine biosynthesis III
1. S-Adenosyl-L-methionine:phosphatidyl-N-dimethylethanolamine N-methyltransferase, EC 2.1.1.71
   H+ + S-Adenosyl-homocysteine + Lecithin -> S-Adenosyl-L-methionine + Phosphatidyl-N-dimethylethanolamine  (cytosol)
   Genes: EGBHEG_11020 or EGBHEG_13665 or EGBHEG_15075
2. S-Adenosyl-L-methionine:phosphatidyl-N-methylethanolamine N-methyltransferase, EC 2.1.1.71
   S-Adenosyl-L-methionine + Phosphatidyl-N-methylethanolamine <-> S-Adenosyl-homocysteine + Phosphatidyl-N-dimethylethanolamine  (cytosol)
   Genes: EGBHEG_11020 or EGBHEG_13665 or EGBHEG_15075

phosphatidylcholine biosynthesis IV
1. S-Adenosyl-L-methionine:phosphatidyl-N-dimethylethanolamine N-methyltransferase, EC 2.1.1.71
   H+ + S-Adenosyl-homocysteine + Lecithin -> S-Adenosyl-L-methionine + Phosphatidyl-N-dimethylethanolamine  (cytosol)
   Genes: EGBHEG_11020 or EGBHEG_13665 or EGBHEG_15075
2. S-Adenosyl-L-methionine:phosphatidyl-N-methylethanolamine N-methyltransferase, EC 2.1.1.71
   S-Adenosyl-L-methionine + Phosphatidyl-N-methylethanolamine <-> S-Adenosyl-homocysteine + Phosphatidyl-N-dimethylethanolamine  (cytosol)
   Genes: EGBHEG_11020 or EGBHEG_13665 or EGBHEG_15075

phosphatidylcholine biosynthesis V
1. S-Adenosyl-L-methionine:phosphatidyl-N-dimethylethanolamine N-methyltransferase, EC 2.1.1.71
   H+ + S-Adenosyl-homocysteine + Lecithin -> S-Adenosyl-L-methionine + Phosphatidyl-N-dimethylethanolamine  (cytosol)
   Genes: EGBHEG_11020 or EGBHEG_13665 or EGBHEG_15075
2. S-Adenosyl-L-methionine:phosphatidyl-N-methylethanolamine N-methyltransferase, EC 2.1.1.71
   S-Adenosyl-L-methionine + Phosphatidyl-N-methylethanolamine <-> S-Adenosyl-homocysteine + Phosphatidyl-N-dimethylethanolamine  (cytosol)
   Genes: EGBHEG_11020 or EGBHEG_13665 or EGBHEG_15075

acyl carrier protein activation
1. CoA:apo-[acyl-carrier-protein] pantetheinephosphotransferase, EC 2.7.8.7
   CoA + apo-ACP <-> H+ + Adenosine 3-5-bisphosphate + ACP  (cytosol)
   Genes: EGBHEG_06725